KBase model GCF_000252445.1: Pyruvate metabolism
Organism: Deinococcus gobiensis I-0
7 reactions and 7 genes.
The model file names no subsystems; reactions are grouped by the subsystem or pathway that their identifiers have in BiGG, VMH, KEGG or MetaCyc, so a group may be only a fragment of its pathway.

reaction | equation | compartment | EC | gene rule | PMID
rxn00251_c0: phosphate:oxaloacetate carboxy-lyase (adding phosphate;phosphoenolpyruvate-forming) | Phosphate + Oxaloacetate + H+ <=> H2O + CO2 + Phosphoenolpyruvate | cytosol | 4.1.1.31 | DGO_RS07590 | -
rxn00145_c0: (S)-Lactate:ferricytochrome-c 2-oxidoreductase | 2 Cytochrome c3+ + L-Lactate <=> Pyruvate + 2 H+ + 2 Cytochrome c2+ | cytosol | 1.1.2.3 | DGO_RS00045 | -
rxn00147_c0: ATP:pyruvate,water phosphotransferase | H2O + ATP + Pyruvate => Phosphate + AMP + Phosphoenolpyruvate + 3 H+ | cytosol | 2.7.9.2 | DGO_RS18240 | -
rxn00227_c0: Acetyl phosphate phosphohydrolase | H2O + Acetylphosphate => Phosphate + Acetate + H+ | cytosol | 3.6.1.7 | DGO_RS06315 | -
rxn01274_c0: (R)-S-Lactoylglutathione hydrolase | H2O + (R)-S-Lactoylglutathione => GSH + H+ + D-Lactate | cytosol | 3.1.2.6 | DGO_RS18185 | -
rxn00330_c0: acetyl-CoA:glyoxylate C-acetyltransferase (thioester-hydrolysing, carboxymethyl-forming) | H2O + Acetyl-CoA + Glyoxalate => CoA + H+ + L-Malate | cytosol | 2.3.3.9, 4.1.3.2 | DGO_RS16170 | -
rxn00159_c0: (S)-malate:NAD+ oxidoreductase (decarboxylating) | NAD + L-Malate => NADH + CO2 + Pyruvate | cytosol | 1.1.1.38, 1.1.1.39 | DGO_RS12615 | -